10-trans-heptadecenoyl-CoA degradation (reductase-dependent, yeast) in an organism or community that the file does not name
Subsystem of Ectocarpus_Saccharina_orthofinder (natJimenez/eukaryo_methods), a genome-scale metabolic model of an organism or community that the file does not name. It holds 6 reactions and 10 genes.

1. trans--2-enoyl-CoA hydratase 2 (RXN-14778)
   (3E)-undec-2-enoyl-CoA + H2O -> (3R)-hydroxy-undecanoyl-CoA  (cytosol)
   Genes: CBJ30679.1

2. acyl-CoA oxidase (RXN-14785)
   6-trans-tridecenoyl-CoA + oxygen -> 2-trans-6-trans-tridecadienoyl-CoA + hydrogen peroxide  (cytosol)
   Genes: (CBJ32605.1) or (CBN76282.1) or (CBN78251.1) or (CBJ32603.1)

3. enoyl-CoA hydratase (RXN-14786)
   2-trans-6-trans-tridecadienoyl-CoA + H2O -> (3R)-hydroxy, 6-trans-tridecenoyl-CoA  (cytosol)
   Genes: CBJ30679.1

4. 3-ketoacyl-CoA thiolase (RXN-14788)
   6-trans-3-oxo-tridecenoyl-CoA + CoA -> acetyl-CoA + 4-trans-undecenoyl-CoA  (cytosol)
   Genes: (CBJ28102.1) or (CBJ49265.1) or (CBJ26972.1) or (CBN74299.1)

5. fatty acyl-CoA oxidase (RXN-14789)
   4-trans-undecenoyl-CoA + oxygen -> hydrogen peroxide + 2-trans, 4-trans-undecadienoyl-CoA  (cytosol)
   Genes: (CBJ32605.1) or (CBN76282.1) or (CBN78251.1) or (CBJ32603.1)

6. 2,4-dienoyl-CoA reductase (RXN-14790)
   NADPH + H+ + 2-trans, 4-trans-undecadienoyl-CoA -> (3E)-undec-3-enoyl-CoA + NADP+  (cytosol)
   Genes: CBN75739.1

Genes: CBJ30679.1, CBJ32605.1, CBN76282.1, CBN78251.1, CBJ32603.1, CBJ28102.1, CBJ49265.1, CBJ26972.1, CBN74299.1, CBN75739.1